AGORA 1.03 Brevibacillus brevis NBRC 100599: Urea cycle
Organism: Brevibacillus brevis NBRC 100599
8 reactions and 12 genes.

- Acetyl-CoA + L-glutamate(1-) => N-acetyl-L-glutamate(2-) + Coenzyme A + proton in the cytosol. N-acetylglutamate synthase (EC 2.3.1.1), no gene assigned.
- N(2)-acetyl-L-ornithine + Water <=> acetate + Ornithine in the cytosol. Acetylornithine deacetylase, reversible, encoded by (g.1051.peg.1739 or g.1051.peg.1303 or g.1051.peg.3611) or (g.1051.peg.1699 or g.1051.peg.1412).
- Carbamoyl phosphate + Ornithine <=> L-citrulline + proton + hydrogenphosphate in the cytosol. ornithine carbamoyltransferase (EC 2.1.3.3), encoded by g.1051.peg.4620.
- proton + Ornithine => carbon dioxide + Putrescine in the cytosol. Ornithine Decarboxylase (EC 4.1.1.17), encoded by g.1051.peg.3640 or g.1051.peg.1024.
- S-Adenosylmethioninamine + Putrescine => 5-Methylthioadenosine + proton + Spermidine in the cytosol. Spermidine Synthase (EC 2.5.1.16), encoded by g.1051.peg.4050.
- 2-acetamido-5-oxopentanoate + Nicotinamide adenine dinucleotide phosphate + hydrogenphosphate <=> N-acetyl-L-gamma-glutamyl phosphate(3-) + proton + Nicotinamide adenine dinucleotide phosphate - reduced in the cytosol. N-acetyl-g-glutamyl-phosphate reductase (EC 1.2.1.38), encoded by 358681.3.peg.5244.
- L-argininium(1+) + Water => Ornithine + Urea in the cytosol. Arginase (EC 3.5.3.1), encoded by g.1051.peg.3465 or g.1051.peg.1670.
- L-Glutamate 5-semialdehyde => 1-Pyrroline-5-carboxylate + Water + proton in the cytosol. L-Glutamate 5-Semialdehyde Dehydratase (Spontaneous), encoded by unknown gene.

Genes: g.1051.peg.1739, g.1051.peg.1303, g.1051.peg.3611, g.1051.peg.1699, g.1051.peg.1412, 358681.3.peg.5244, g.1051.peg.3465, g.1051.peg.1670, g.1051.peg.4620, g.1051.peg.3640, g.1051.peg.1024, g.1051.peg.4050